Ruminococcus flavefaciens_17 (ewi-byte/CowmunityModel): Alanine, aspartate and glutamate metabolism
Organism: Ruminococcus flavefaciens 17
15 reactions and 27 genes.
The model file names no subsystems; reactions are grouped by the subsystem or pathway that their identifiers have in BiGG, VMH, KEGG or MetaCyc, so a group may be only a fragment of its pathway.

1. Carbon-dioxide:ammonia ligase (ADP-forming,carbamate-phosphorylating) (rxn00113_c0), EC 6.3.4.16, 6.3.4.16-
   H2O + 2 ATP + CO2 + NH3 <=> 2 ADP + Phosphate + 3 H+ + Carbamoylphosphate  (cytosol_0)
   Genes: fig|1030842.4.peg.604

2. L-Alanine:NAD+ oxidoreductase (deaminating) (rxn00278_c0), EC 1.4.1.1
   H2O + NAD + L-Alanine <=> NADH + NH3 + Pyruvate + H+  (cytosol_0)
   Genes: fig|1030842.4.peg.1434

3. N-Acetyl-L-aspartate amidohydrolase (rxn00345_c0), EC 3.5.1.15
   H2O + N-Acetyl-L-aspartate <=> Acetate + L-Aspartate  (cytosol_0)
   Genes: fig|1030842.4.peg.2539

4. L-Aspartate:2-oxoglutarate aminotransferase (rxn00260_c0), EC 2.6.1.1
   2-Oxoglutarate + L-Aspartate <=> L-Glutamate + Oxaloacetate  (cytosol_0)
   Genes: fig|1030842.4.peg.3012 or fig|1030842.4.peg.1063 or fig|1030842.4.peg.596

5. L-Glutamate:NADP+ oxidoreductase (transaminating) (rxn00085_c0), EC 1.4.1.13
   NADP + 2 L-Glutamate <=> NADPH + 2-Oxoglutarate + L-Glutamine + H+  (cytosol_0)
   Genes: fig|1030842.4.peg.607 and (fig|1030842.4.peg.606 or fig|1030842.4.peg.605)

6. L-Glutamate:NADP+ oxidoreductase (deaminating) (rxn00184_c0), EC 1.4.1.3, 1.4.1.4
   H2O + NADP + L-Glutamate <=> NADPH + NH3 + 2-Oxoglutarate + H+  (cytosol_0)
   Genes: fig|1030842.4.peg.1579

7. L-Glutamine amidohydrolase (rxn00189_c0), EC 3.5.1.2, 3.5.1.38, 6.3.5.4
   H2O + L-Glutamine => NH3 + L-Glutamate  (cytosol_0)
   Genes: fig|1030842.4.peg.1508

8. L-Glutamate:ammonia ligase (ADP-forming) (rxn00187_c0), EC 6.3.1.2
   ATP + NH3 + L-Glutamate => ADP + Phosphate + L-Glutamine + H+  (cytosol_0)
   Genes: (fig|1030842.4.peg.603 or fig|1030842.4.peg.1930 or fig|1030842.4.peg.689) or (fig|1030842.4.peg.608 or fig|1030842.4.peg.117)

9. L-aspartate:L-glutamine amido-ligase (AMP-forming) (rxn00416_c0), EC 6.3.5.4
   H2O + ATP + L-Aspartate + L-Glutamine => PPi + AMP + L-Glutamate + 2 H+ + L-Asparagine  (cytosol_0)
   Genes: fig|1030842.4.peg.3064 or fig|1030842.4.peg.1928 or fig|1030842.4.peg.746 or fig|1030842.4.peg.807

10. L-glutamate 1-carboxy-lyase (4-aminobutanoate-forming) (rxn00194_c0), EC 4.1.1.15
   L-Glutamate + H+ => CO2 + GABA  (cytosol_0)
   Genes: fig|1030842.4.peg.2970

11. L-glutamine:D-fructose-6-phosphate isomerase (deaminating) (rxn00555_c0), EC 2.6.1.16
   L-Glutamine + D-fructose-6-phosphate <=> L-Glutamate + D-Glucosamine phosphate  (cytosol_0)
   Genes: fig|1030842.4.peg.699

12. L-Aspartic acid:oxygen oxidoreductase (deaminating) (rxn00262_c0), EC 1.4.3.16, 1.4.3.2
   H2O + O2 + L-Aspartate => NH3 + H2O2 + Oxaloacetate  (cytosol_0)
   Genes: fig|1030842.4.peg.780 or fig|1030842.4.peg.1016

13. L-Aspartate:ammonia ligase (AMP-forming) (rxn00340_c0), EC 6.3.1.1, 6.3.5.4
   ATP + NH3 + L-Aspartate => PPi + AMP + 2 H+ + L-Asparagine  (cytosol_0)
   Genes: fig|1030842.4.peg.1309

14. L-Citrulline:L-aspartate ligase (AMP-forming) (rxn01434_c0), EC 6.3.4.5
   ATP + L-Aspartate + Citrulline <=> PPi + AMP + 2 H+ + L-Argininosuccinate  (cytosol_0)
   Genes: fig|1030842.4.peg.1703

15. 2-(Nomega-L-arginino)succinate arginine-lyase (fumarate-forming) (rxn00802_c0), EC 4.3.2.1
   L-Argininosuccinate <=> L-Arginine + Fumarate  (cytosol_0)
   Genes: fig|1030842.4.peg.1700

Genes: fig|1030842.4.peg.607, fig|1030842.4.peg.606, fig|1030842.4.peg.605, fig|1030842.4.peg.604, fig|1030842.4.peg.1579, fig|1030842.4.peg.603, fig|1030842.4.peg.1930, fig|1030842.4.peg.689, fig|1030842.4.peg.608, fig|1030842.4.peg.117, fig|1030842.4.peg.1508, fig|1030842.4.peg.2970, fig|1030842.4.peg.3012, fig|1030842.4.peg.1063, fig|1030842.4.peg.596, fig|1030842.4.peg.780, fig|1030842.4.peg.1016, fig|1030842.4.peg.1434, fig|1030842.4.peg.1309, fig|1030842.4.peg.2539, fig|1030842.4.peg.3064, fig|1030842.4.peg.1928, fig|1030842.4.peg.746, fig|1030842.4.peg.807, fig|1030842.4.peg.699, fig|1030842.4.peg.1700, fig|1030842.4.peg.1703